A KEGG organism pathway
Organism: Cyanobacterium endosymbiont of Epithemia clementina (Prokaryotes > Bacteria > Cyanobacteriota > unclassified Cyanobacteria)
Projected from a reference pathway through KEGG orthologs, so not all of it need apply to this organism.
Only part of this genome's gene assignments is listed here.

## Genes
htpG (P3F56_02365): molecular chaperone HtpG [K04079]
P3F56_00495: Hsp20/alpha crystallin family protein [K13993]

This pathway is Protein processing in endoplasmic reticulum - Cyanobacterium endosymbiont of Epithemia clementina.
KEGG pathway ceec04141
Class: Genetic Information Processing > Folding, sorting and degradation
